Model Exported from COBRA Toolbox (emilpaulitz/PCM): Glycolysis / Gluconeogenesis
Organism: Arabidopsis thaliana
15 reactions and 40 genes.

1. 2-phospho-D-glycerate hydro-lyase (phosphoenolpyruvate-forming), EC 4.2.1.11
   2-Phosphoglycerate <-> H2O, water + Phosphoenolpyruvate  (chloroplast)
   Genes: LOC25486813 or lcl_NC_053043.1_prot_XP_013463993.1_2615
   Rhea 10164, 10165; KEGG R00658; MetaNetX MNXR97932

2. acetaldehyde:NAD+ oxidoreductase, EC 1.2.1.3, 1.2.1.5
   H2O, water + NAD+ + Acetaldehyde -> NADH + Acetate + 2 H+, proton  (chloroplast)
   Genes: ALDH3I1
   Rhea 25294, 25295; KEGG R00710; MetaNetX MNXR95749
   Note: Imported from aragem model, gpr from Uniprot

3. Acetate:CoA ligase (AMP-forming), EC 6.2.1.1
   Adenosine 5-triphosphate + CoA + Acetate -> Diphosphate, Pyrophosphate + Adenosine 5-monophosphate + [FA0705] CoA 2:0 [Acetyl coenzyme A]  (chloroplast)
   Genes: LOC11437257
   Rhea 23176, 23177; KEGG R00235; MetaNetX MNXR190571

4. pyruvate:pyruvate acetaldehydetransferase (decarboxylating);, EC 2.2.1.6
   2 Pyruvate + H+, proton -> CO2, carbon dioxide + 2-Acetolactate  (chloroplast)
   Genes: LOC11421182 or LOC11425585 or lcl_NC_053044.1_prot_XP_003602806.1_4703
   Rhea 25249, 25250; KEGG R00006; MetaNetX MNXR146819

5. ATP:D-fructose-6-phosphate 1-phosphotransferase, EC 2.7.1.11
   Adenosine 5-triphosphate + H+, proton + D-Fructose 6-phosphate -> Adenosine 5-diphosphate + Fructose 1,6-bisphosphate  (chloroplast)
   Genes: LOC11410489 or LOC11423706 or lcl_NC_053049.1_prot_XP_003628914.1_2867
   Rhea 16109, 16110; KEGG R00756; MetaNetX MNXR145952

6. Pyr kinase, EC 2.7.1.40
   Adenosine 5-diphosphate + Phosphoenolpyruvate + H+, proton -> Adenosine 5-triphosphate + Pyruvate  (chloroplast)
   Genes: (PKp3 and PKP-ALPHA) or (PKP-ALPHA and PKP-BETA1)
   Rhea 18157, 18158; KEGG R00200; MetaNetX MNXR103371

7. ATP:pyruvate,phosphate phosphotransferase, EC 2.7.9.1
   Adenosine 5-triphosphate + Orthophosphate + Pyruvate -> Diphosphate, Pyrophosphate + Adenosine 5-monophosphate + Phosphoenolpyruvate + H+, proton  (chloroplast)
   Genes: lcl_NC_053045.1_prot_XP_039689442.1_5810 or lcl_NC_053045.1_prot_XP_039689443.1_5811
   Rhea 10756, 10757; KEGG R00206; MetaNetX MNXR103107

8. alpha-D-Glucose 1-phosphate 1,6-phosphomutase, EC 5.4.2.2
   2 H+, proton + Glucose 1-phosphate <-> alpha-D-Glucose 6-phosphate  (chloroplast)
   Genes: LOC11414670 or lcl_NC_053042.1_prot_XP_003592358.1_5220
   Rhea 23536, 23537; KEGG R00959; MetaNetX MNXR145963

9. ATP:pyruvate,water phosphotransferase, EC 2.7.9.2
   H2O, water + Adenosine 5-triphosphate + Pyruvate -> Orthophosphate + Adenosine 5-monophosphate + Phosphoenolpyruvate + 2 H+, proton  (chloroplast)
   Genes: GRMZM2G412611_T01.CDS
   Rhea 11364, 11365; KEGG R00199; MetaNetX MNXR103140
   Note: Evidence and GPR from Uniprot or BRENDA

10. acetaldehyde:NADP+ oxidoreductase, EC 1.2.1.4, 1.2.1.5
   H2O, water + NADP+ + Acetaldehyde -> NADPH + Acetate + 2 H+, proton  (chloroplast)
   Rhea 25298, 25299; KEGG R00711; MetaNetX MNXR95750
   Note: Imported from aragem model, gpr from Uniprot

11. D-glyceraldehyde 3-phosphate:NADP+ oxidoreductase, EC 1.2.1.9, 1.2.1.90
   H2O, water + NADP+ + Glyceraldehyde 3-phosphate -> NADPH + 2 H+, proton + 3-Phosphoglycerate  (chloroplast)
   Rhea 14669, 14670; KEGG R01058; MetaNetX MNXR147145
   Note: Imported from aragem model, gpr from Uniprot

12. D-phosphoglycerate 2,3-phosphomutase, EC 5.4.2.11, 5.4.2.12
   2-Phosphoglycerate <-> 3-Phosphoglycerate  (chloroplast)
   Genes: lcl_NC_053044.1_prot_XP_013460855.1_3040
   Rhea 15901, 15902; KEGG R01518; MetaNetX MNXR102547

13. D-glyceraldehyde-3-phosphate aldose-ketose-isomerase, EC 5.3.1.1
   Glyceraldehyde 3-phosphate <-> Dihydroxyacetone phosphate  (chloroplast)
   Genes: LOC25499344 or lcl_NC_053048.1_prot_XP_013450029.1_4142
   Rhea 18585, 18586; KEGG R01015; MetaNetX MNXR146574

14. D-glucose 1-epimerase, EC 5.1.3.3
   alpha-D-Glucose <-> beta-D-Glucose  (chloroplast)
   Genes: GRMZM2G047592_T01.CDS or GRMZM2G047592_T02.CDS or GRMZM2G047592_T03.CDS or GRMZM2G041356_T02.CDS or GRMZM5G898915_T05.CDS or GRMZM2G100452_T01.CDS or GRMZM2G125233_T02.CDS or GRMZM2G092621_T01.CDS or GRMZM2G041356_T01.CDS or GRMZM2G125233_T01.CDS or GRMZM5G898915_T01.CDS or GRMZM2G315401_T02.CDS or GRMZM5G898915_T02.CDS or GRMZM2G315401_T01.CDS or GRMZM2G056629_T01.CDS or GRMZM5G898915_T04.CDS or GRMZM2G056629_T02.CDS or GRMZM2G056629_T03.CDS or GRMZM5G898915_T03.CDS
   Rhea 10264, 10265; KEGG R01602; MetaNetX MNXR107082
   Note: Evidence and GPR from Uniprot or BRENDA

15. rxn00544, EC 4.1.1.1
   ThPP, Thiamine pyrophosphate + Acetaldehyde -> 2-(alpha-Hydroxyethyl)thiamine diphosphate  (chloroplast)
   Genes: unknown gene
   KEGG R00755; MetaNetX MNXR102421
   Note: Evidence and GPR from Uniprot or BRENDA

Genes: LOC11421182, LOC11425585, lcl_NC_053044.1_prot_XP_003602806.1_4703, lcl_NC_053045.1_prot_XP_039689442.1_5810, lcl_NC_053045.1_prot_XP_039689443.1_5811, LOC11437257, LOC25486813, lcl_NC_053043.1_prot_XP_013463993.1_2615, LOC11410489, LOC11423706, lcl_NC_053049.1_prot_XP_003628914.1_2867, LOC11414670, lcl_NC_053042.1_prot_XP_003592358.1_5220, LOC25499344, lcl_NC_053048.1_prot_XP_013450029.1_4142, lcl_NC_053044.1_prot_XP_013460855.1_3040, PKp3, PKP-ALPHA, PKP-BETA1, ALDH3I1, GRMZM2G047592_T01.CDS, GRMZM2G047592_T02.CDS, GRMZM2G047592_T03.CDS, GRMZM2G041356_T02.CDS, GRMZM5G898915_T05.CDS, GRMZM2G100452_T01.CDS, GRMZM2G125233_T02.CDS, GRMZM2G092621_T01.CDS, GRMZM2G041356_T01.CDS, GRMZM2G125233_T01.CDS, GRMZM5G898915_T01.CDS, GRMZM2G315401_T02.CDS, GRMZM5G898915_T02.CDS, GRMZM2G315401_T01.CDS, GRMZM2G056629_T01.CDS, GRMZM5G898915_T04.CDS, GRMZM2G056629_T02.CDS, GRMZM2G056629_T03.CDS, GRMZM5G898915_T03.CDS, GRMZM2G412611_T01.CDS